Lipid Metabolism in an organism or community that the file does not name
Subsystem of W296_S350.asm1 (Gibbons-Lab/2023_cdiff_venturelli), a genome-scale metabolic model of an organism or community that the file does not name. It holds 5 reactions and 2 genes.
The model file names no subsystems; reactions are grouped by the subsystem or pathway that their identifiers have in BiGG, VMH, KEGG or MetaCyc, so a group may be only a fragment of its pathway.

1. Glycerophosphodiester phosphodiesterase (Glycerophosphocholine)
   Sn-Glycero-3-phosphocholine + H2O -> Choline + Glycerol 3-phosphate + H+  (extracellular space)
   Genes: W296_S350_k141_67_63

2. Glycerophosphodiester phosphodiesterase (Glycerophosphoethanolamine)
   Glycerophosphoglycerol + H2O -> Glycerol 3-phosphate + Glycerol + H+  (extracellular space)
   Genes: W296_S350_k141_67_63

3. Glycerophosphodiester phosphodiesterase (Glycerophosphoserine)
   Glycerophosphoserine + H2O -> Glycerol 3-phosphate + H+ + L-Serine  (extracellular space)
   Genes: W296_S350_k141_67_63

4. Glycerophosphodiester phosphodiesterase (Glycerophosphoglycerol)
   Glycerophosphoglycerol [extracellular space] + H2O [cytosol] -> Glycerol 3-phosphate [cytosol] + Glycerol [cytosol] + H+ [cytosol]
   Genes: W296_S350_k141_67_63

5. NAD diphosphatase, peroxisomal
   H2O + Nicotinamide adenine dinucleotide <-> AMP + NMN + 2 H+  (cytosol)
   Genes: W296_S350_k141_53_51

Genes: W296_S350_k141_67_63, W296_S350_k141_53_51